Lactobacillus iners DSM 13335 (Tjmoutinho/Lactobacillus): Thiamine metabolism
Organism: Lactobacillus iners DSM 13335
3 reactions and 3 genes.
The model file names no subsystems; reactions are grouped by the subsystem or pathway that their identifiers have in BiGG, VMH, KEGG or MetaCyc, so a group may be only a fragment of its pathway.

1. ATP:thiamine diphosphotransferase, EC 2.7.6.2
   ATP + Thiamin <=> AMP + TPP + H+  (cytosol)
   Genes: 525328_._4_._peg_._327

2. ATP:thiamin-phosphate phosphotransferase, EC 2.7.4.16
   ATP + H+ + Thiamine phosphate <=> ADP + TPP  (cytosol)
   Genes: 525328_._4_._peg_._1075

3. Thiamin hydrolase, EC 3.5.99.2
   H2O + Thiamin => H+ + Toxopyrimidine + 4-Methyl-5--2-hydroxyethyl-thiazole  (cytosol)
   Genes: 525328_._4_._peg_._414

Genes: 525328_._4_._peg_._327, 525328_._4_._peg_._414, 525328_._4_._peg_._1075